Gemmata_massiliana (AuReMe/HoloInteract), a genome-scale metabolic model of Gemmata massiliana: subsystems with one or two reactions (part 2 of 4)

pyrimidine deoxyribonucleosides salvage
- H+ + H2O + 2'-deoxycytidine → 2'-deoxyuridine + ammonium in the cytosol. cytidine deaminase, encoded by SOIL9_RS13740.

pyrimidine deoxyribonucleosides degradation
- H+ + H2O + 2'-deoxycytidine → 2'-deoxyuridine + ammonium in the cytosol. cytidine deaminase, encoded by SOIL9_RS13740.
- phosphate + thymidine ⇌ 2-deoxy-α-D-ribose 1-phosphate + thymine in the cytosol. thymidine phosphorylase, encoded by SOIL9_RS13735.

pyrimidine ribonucleosides degradation
- H+ + H2O + cytidine → uridine + ammonium in the cytosol. cytidine deaminase, encoded by SOIL9_RS13740.

pyrimidine ribonucleosides salvage I
- H+ + H2O + cytidine → uridine + ammonium in the cytosol. cytidine deaminase, encoded by SOIL9_RS13740.

pyrimidine ribonucleosides salvage II
- H+ + H2O + cytidine → uridine + ammonium in the cytosol. cytidine deaminase, encoded by SOIL9_RS13740.

aerobic respiration I (cytochrome c)
- 8 H+ [cytosol] + dioxygen [cytosol] + 4 a reduced c-type cytochrome [extracellular] → 4 H+ [extracellular] + 2 H2O [cytosol] + 4 an oxidized c-type cytochrome [extracellular]. cytochrome-c oxidase, encoded by (SOIL9_RS08145) or (SOIL9_RS02230) or (SOIL9_RS02225) or (SOIL9_RS08140).
- NADH [cytosol] + a ubiquinone [cytosol] + 5 H+ [cytosol] ⇌ 4 H+ [extracellular] + NAD+ [cytosol] + a ubiquinol [cytosol]. NADH dehydrogenase (ubiquinone), encoded by (SOIL9_RS18180) or (SOIL9_RS18175) or (SOIL9_RS18130) or (SOIL9_RS25525) or (SOIL9_RS18140) or (SOIL9_RS18200) or (SOIL9_RS18190) or (SOIL9_RS44565) or (SOIL9_RS25540) or (SOIL9_RS25545) or (SOIL9_RS44075) or (SOIL9_RS18195) or (SOIL9_RS18170) or (SOIL9_RS25555) or (SOIL9_RS03430) or (SOIL9_RS18155) or (SOIL9_RS18135) or (SOIL9_RS18145) or (SOIL9_RS03415) or (SOIL9_RS03400) or (SOIL9_RS33225) or (SOIL9_RS18185).

aerobic respiration II (cytochrome c) (yeast)
- 8 H+ [cytosol] + dioxygen [cytosol] + 4 a reduced c-type cytochrome [extracellular] → 4 H+ [extracellular] + 2 H2O [cytosol] + 4 an oxidized c-type cytochrome [extracellular]. cytochrome-c oxidase, encoded by (SOIL9_RS08145) or (SOIL9_RS02230) or (SOIL9_RS02225) or (SOIL9_RS08140).
- a ubiquinone + NADH + H+ → a ubiquinol + NAD+ in the cytosol. NADH-quinone oxidoreductase subunit A, encoded by (SOIL9_RS18190) or (SOIL9_RS18180) or (SOIL9_RS18170) or (SOIL9_RS44565) or (SOIL9_RS25540) or (SOIL9_RS25545) or (SOIL9_RS25525) or (SOIL9_RS18185) or (SOIL9_RS18155) or (SOIL9_RS18135).

arsenite oxidation I (respiratory)
- 8 H+ [cytosol] + dioxygen [cytosol] + 4 a reduced c-type cytochrome [extracellular] → 4 H+ [extracellular] + 2 H2O [cytosol] + 4 an oxidized c-type cytochrome [extracellular]. cytochrome-c oxidase, encoded by (SOIL9_RS08145) or (SOIL9_RS02230) or (SOIL9_RS02225) or (SOIL9_RS08140).

Fe(II) oxidation
- 8 H+ [cytosol] + dioxygen [cytosol] + 4 a reduced c-type cytochrome [extracellular] → 4 H+ [extracellular] + 2 H2O [cytosol] + 4 an oxidized c-type cytochrome [extracellular]. cytochrome-c oxidase, encoded by (SOIL9_RS08145) or (SOIL9_RS02230) or (SOIL9_RS02225) or (SOIL9_RS08140).
- NADH [cytosol] + a ubiquinone [cytosol] + 5 H+ [cytosol] ⇌ 4 H+ [extracellular] + NAD+ [cytosol] + a ubiquinol [cytosol]. NADH dehydrogenase (ubiquinone), encoded by (SOIL9_RS18180) or (SOIL9_RS18175) or (SOIL9_RS18130) or (SOIL9_RS25525) or (SOIL9_RS18140) or (SOIL9_RS18200) or (SOIL9_RS18190) or (SOIL9_RS44565) or (SOIL9_RS25540) or (SOIL9_RS25545) or (SOIL9_RS44075) or (SOIL9_RS18195) or (SOIL9_RS18170) or (SOIL9_RS25555) or (SOIL9_RS03430) or (SOIL9_RS18155) or (SOIL9_RS18135) or (SOIL9_RS18145) or (SOIL9_RS03415) or (SOIL9_RS03400) or (SOIL9_RS33225) or (SOIL9_RS18185).

arsenite to oxygen electron transfer (via azurin)
- 8 H+ [cytosol] + dioxygen [cytosol] + 4 a reduced c-type cytochrome [extracellular] → 4 H+ [extracellular] + 2 H2O [cytosol] + 4 an oxidized c-type cytochrome [extracellular]. cytochrome-c oxidase, encoded by (SOIL9_RS08145) or (SOIL9_RS02230) or (SOIL9_RS02225) or (SOIL9_RS08140).

purine deoxyribonucleosides salvage
- ATP + dADP → ADP + dATP in the cytosol. nucleoside-diphosphate kinase, encoded by SOIL9_RS41260.
- ATP + dGDP → ADP + dGTP in the cytosol. nucleoside-diphosphate kinase, encoded by SOIL9_RS41260.

UDP-N-acetylmuramoyl-pentapeptide biosynthesis I (meso-diaminopimelate containing)
- 2 D-alanine + ATP → H+ + D-alanyl-D-alanine + phosphate + ADP in the cytosol. D-alanine--D-alanine ligase, encoded by SOIL9_RS24150.
- H+ + NADPH + UDP-N-acetyl-α-D-glucosamine-enolpyruvate → NADP+ + UDP-N-acetyl-α-D-muramate in the cytosol. UDP-N-acetylmuramate dehydrogenase, encoded by SOIL9_RS23815.

UDP-N-acetylmuramoyl-pentapeptide biosynthesis III (meso-diaminopimelate containing)
- 2 D-alanine + ATP → H+ + D-alanyl-D-alanine + phosphate + ADP in the cytosol. D-alanine--D-alanine ligase, encoded by SOIL9_RS24150.
- H+ + NADPH + UDP-N-acetyl-α-D-glucosamine-enolpyruvate → NADP+ + UDP-N-acetyl-α-D-muramate in the cytosol. UDP-N-acetylmuramate dehydrogenase, encoded by SOIL9_RS23815.

UDP-N-acetylmuramoyl-pentapeptide biosynthesis II (lysine-containing)
- 2 D-alanine + ATP → H+ + D-alanyl-D-alanine + phosphate + ADP in the cytosol. D-alanine--D-alanine ligase, encoded by SOIL9_RS24150.
- H+ + NADPH + UDP-N-acetyl-α-D-glucosamine-enolpyruvate → NADP+ + UDP-N-acetyl-α-D-muramate in the cytosol. UDP-N-acetylmuramate dehydrogenase, encoded by SOIL9_RS23815.

purine deoxyribonucleosides degradation II
- 2'-deoxyguanosine + phosphate ⇌ guanine + 2-deoxy-α-D-ribose 1-phosphate in the cytosol. purine-nucleoside phosphorylase, encoded by (SOIL9_RS15900) or (SOIL9_RS13965).
- 2'-deoxyinosine + phosphate ⇌ hypoxanthine + 2-deoxy-α-D-ribose 1-phosphate in the cytosol. purine-nucleoside phosphorylase, encoded by (SOIL9_RS15900) or (SOIL9_RS13965).

2'-deoxy-alpha-D-ribose 1-phosphate degradation
- 2-deoxy-D-ribose 5-phosphate ⇌ D-glyceraldehyde 3-phosphate + acetaldehyde in the cytosol. deoxyribose-phosphate aldolase, encoded by SOIL9_RS16005.

2-deoxy-D-ribose degradation I
- 2-deoxy-D-ribose 5-phosphate ⇌ D-glyceraldehyde 3-phosphate + acetaldehyde in the cytosol. deoxyribose-phosphate aldolase, encoded by SOIL9_RS16005.

guanosine deoxyribonucleotides de novo biosynthesis I
- GDP + a reduced thioredoxin → dGDP + an oxidized thioredoxin + H2O in the cytosol. ribonucleotide-diphosphate reductase subunit beta, encoded by (SOIL9_RS14460) or (SOIL9_RS14570) or (SOIL9_RS14465).
- ATP + dGDP → ADP + dGTP in the cytosol. nucleoside-diphosphate kinase, encoded by SOIL9_RS41260.

butachlor degradation
- 2-chloroacetate + H2O → H+ + glycolate + chloride in the cytosol. chloroacetate dehalogenase, encoded by SOIL9_RS27520.

phosphatidate metabolism, as a signaling molecule
- ATP + a 1,2-diacyl-sn-glycerol → H+ + a phosphatidate + ADP in the cytosol. diacylglycerol kinase, encoded by SOIL9_RS11485.

tetrahydrofolate biosynthesis
- (7,8-dihydropterin-6-yl)methyl diphosphate + 4-aminobenzoate → 7,8-dihydropteroate + diphosphate in the cytosol. dihydropteroate synthase, encoded by SOIL9_RS17565.
- L-glutamate + 7,8-dihydropteroate + ATP → H+ + 7,8-dihydrofolate monoglutamate + phosphate + ADP in the cytosol. bifunctional folylpolyglutamate synthase/dihydrofolate synthase, encoded by SOIL9_RS04060.

factor 430 biosynthesis
- precorrin-2 + NAD+ → 2 H+ + sirohydrochlorin + NADH in the cytosol. bifunctional precorrin-2 dehydrogenase/sirohydrochlorin ferrochelatase, encoded by SOIL9_RS02775.

siroheme biosynthesis
- precorrin-2 + NAD+ → 2 H+ + sirohydrochlorin + NADH in the cytosol. bifunctional precorrin-2 dehydrogenase/sirohydrochlorin ferrochelatase, encoded by SOIL9_RS02775.
- sirohydrochlorin + Fe2+ → 2 H+ + siroheme in the cytosol. bifunctional precorrin-2 dehydrogenase/sirohydrochlorin ferrochelatase, encoded by SOIL9_RS02775.

cob(II)yrinate a,c-diamide biosynthesis I (early cobalt insertion)
- precorrin-2 + NAD+ → 2 H+ + sirohydrochlorin + NADH in the cytosol. bifunctional precorrin-2 dehydrogenase/sirohydrochlorin ferrochelatase, encoded by SOIL9_RS02775.

adenosylcobalamin biosynthesis from adenosylcobinamide-GDP I
- β-nicotinate D-ribonucleotide + 5,6-dimethylbenzimidazole → α-ribazole 5'-phosphate + nicotinate + H+ in the cytosol. nicotinate-nucleotide--dimethylbenzimidazole phosphoribosyltransferase, encoded by SOIL9_RS04085.

superpathway of adenosylcobalamin salvage from cobinamide I
- β-nicotinate D-ribonucleotide + 5,6-dimethylbenzimidazole → α-ribazole 5'-phosphate + nicotinate + H+ in the cytosol. nicotinate-nucleotide--dimethylbenzimidazole phosphoribosyltransferase, encoded by SOIL9_RS04085.

superpathway of adenosylcobalamin salvage from cobinamide II
- β-nicotinate D-ribonucleotide + 5,6-dimethylbenzimidazole → α-ribazole 5'-phosphate + nicotinate + H+ in the cytosol. nicotinate-nucleotide--dimethylbenzimidazole phosphoribosyltransferase, encoded by SOIL9_RS04085.

dTDP-L-daunosamine biosynthesis
- dTDP-α-D-glucose → dTDP-4-dehydro-6-deoxy-α-D-glucopyranose + H2O in the cytosol. dTDP-glucose 4,6-dehydratase, encoded by SOIL9_RS36165.
- dTDP-4-dehydro-6-deoxy-α-D-glucopyranose → dTDP-4-dehydro-β-L-rhamnose in the cytosol. dTDP-4-dehydrorhamnose 3,5-epimerase, encoded by (SOIL9_RS21370) or (SOIL9_RS09975).

dTDP-4-O-demethyl-beta-L-noviose biosynthesis
- dTDP-α-D-glucose → dTDP-4-dehydro-6-deoxy-α-D-glucopyranose + H2O in the cytosol. dTDP-glucose 4,6-dehydratase, encoded by SOIL9_RS36165.
- dTDP-4-dehydro-6-deoxy-α-D-glucopyranose → dTDP-4-dehydro-β-L-rhamnose in the cytosol. dTDP-4-dehydrorhamnose 3,5-epimerase, encoded by (SOIL9_RS21370) or (SOIL9_RS09975).

dTDP-L-mycarose biosynthesis
- dTDP-α-D-glucose → dTDP-4-dehydro-6-deoxy-α-D-glucopyranose + H2O in the cytosol. dTDP-glucose 4,6-dehydratase, encoded by SOIL9_RS36165.

dTDP-N-acetylthomosamine biosynthesis
- dTDP-α-D-glucose → dTDP-4-dehydro-6-deoxy-α-D-glucopyranose + H2O in the cytosol. dTDP-glucose 4,6-dehydratase, encoded by SOIL9_RS36165.

dTDP-3-acetamido-3,6-dideoxy-alpha-D-glucose biosynthesis
- dTDP-α-D-glucose → dTDP-4-dehydro-6-deoxy-α-D-glucopyranose + H2O in the cytosol. dTDP-glucose 4,6-dehydratase, encoded by SOIL9_RS36165.

dTDP-N-acetylviosamine biosynthesis
- dTDP-α-D-glucose → dTDP-4-dehydro-6-deoxy-α-D-glucopyranose + H2O in the cytosol. dTDP-glucose 4,6-dehydratase, encoded by SOIL9_RS36165.

dTDP-D-beta-fucofuranose biosynthesis
- dTDP-α-D-glucose → dTDP-4-dehydro-6-deoxy-α-D-glucopyranose + H2O in the cytosol. dTDP-glucose 4,6-dehydratase, encoded by SOIL9_RS36165.

dTDP-L-olivose biosynthesis
- dTDP-α-D-glucose → dTDP-4-dehydro-6-deoxy-α-D-glucopyranose + H2O in the cytosol. dTDP-glucose 4,6-dehydratase, encoded by SOIL9_RS36165.

dTDP-alpha-D-mycaminose biosynthesis
- dTDP-α-D-glucose → dTDP-4-dehydro-6-deoxy-α-D-glucopyranose + H2O in the cytosol. dTDP-glucose 4,6-dehydratase, encoded by SOIL9_RS36165.

dTDP-D-forosamine biosynthesis
- dTDP-α-D-glucose → dTDP-4-dehydro-6-deoxy-α-D-glucopyranose + H2O in the cytosol. dTDP-glucose 4,6-dehydratase, encoded by SOIL9_RS36165.

dTDP-D-desosamine biosynthesis
- dTDP-α-D-glucose → dTDP-4-dehydro-6-deoxy-α-D-glucopyranose + H2O in the cytosol. dTDP-glucose 4,6-dehydratase, encoded by SOIL9_RS36165.

dTDP-D-ravidosamine and dTDP-4-acetyl-D-ravidosamine biosynthesis
- dTDP-α-D-glucose → dTDP-4-dehydro-6-deoxy-α-D-glucopyranose + H2O in the cytosol. dTDP-glucose 4,6-dehydratase, encoded by SOIL9_RS36165.

dTDP-D-olivose, dTDP-D-oliose and dTDP-D-mycarose biosynthesis
- dTDP-α-D-glucose → dTDP-4-dehydro-6-deoxy-α-D-glucopyranose + H2O in the cytosol. dTDP-glucose 4,6-dehydratase, encoded by SOIL9_RS36165.

dTDP-beta-L-4-epi-vancosamine biosynthesis
- dTDP-α-D-glucose → dTDP-4-dehydro-6-deoxy-α-D-glucopyranose + H2O in the cytosol. dTDP-glucose 4,6-dehydratase, encoded by SOIL9_RS36165.

dTDP-L-megosamine biosynthesis
- dTDP-α-D-glucose → dTDP-4-dehydro-6-deoxy-α-D-glucopyranose + H2O in the cytosol. dTDP-glucose 4,6-dehydratase, encoded by SOIL9_RS36165.

dTDP-6-deoxy-alpha-D-allose biosynthesis
- dTDP-α-D-glucose → dTDP-4-dehydro-6-deoxy-α-D-glucopyranose + H2O in the cytosol. dTDP-glucose 4,6-dehydratase, encoded by SOIL9_RS36165.

dTDP-3-acetamido-alpha-D-fucose biosynthesis
- dTDP-α-D-glucose → dTDP-4-dehydro-6-deoxy-α-D-glucopyranose + H2O in the cytosol. dTDP-glucose 4,6-dehydratase, encoded by SOIL9_RS36165.

dTDP-beta-L-digitoxose biosynthesis
- dTDP-α-D-glucose → dTDP-4-dehydro-6-deoxy-α-D-glucopyranose + H2O in the cytosol. dTDP-glucose 4,6-dehydratase, encoded by SOIL9_RS36165.

thiazole component of thiamine diphosphate biosynthesis II
- H+ + pyruvate + D-glyceraldehyde 3-phosphate → 1-deoxy-D-xylulose 5-phosphate + CO2 in the cytosol. 1-deoxy-D-xylulose-5-phosphate synthase, encoded by SOIL9_RS01980.
- 1-deoxy-D-xylulose 5-phosphate + 2-iminoacetate + a thiocarboxylated-[ThiS sulfur-carrier protein] → 2-[(2R,5Z)-2-carboxy-4-methylthiazol-5(2H)-ylidene]ethyl phosphate + 2 H2O + a [ThiS sulfur-carrier protein] in the cytosol. thiazole synthase, encoded by SOIL9_RS16180.

enterobactin biosynthesis
- an apo-[EntB aryl-carrier protein] + CoA → a holo-[EntB aryl-carrier protein] + adenosine 3',5'-bisphosphate + H+ in the cytosol. holo-ACP synthase, encoded by (SOIL9_RS30795) or (SOIL9_RS23980).
- an apo-[EntF L-seryl-carrier protein] + CoA → a holo-[EntF L-seryl-carrier protein] + adenosine 3',5'-bisphosphate + H+ in the cytosol. holo-ACP synthase, encoded by (SOIL9_RS30795) or (SOIL9_RS23980).

flavin biosynthesis IV (mammalian)
- ATP + riboflavin → FMN + ADP + H+ in the cytosol. bifunctional riboflavin kinase/FAD synthetase, encoded by SOIL9_RS40895.
- FMN + ATP + H+ ⇌ FAD + diphosphate in the cytosol. bifunctional riboflavin kinase/FAD synthetase, encoded by SOIL9_RS40895.

stellatic acid biosynthesis
- (2E,6E)-farnesyl diphosphate + 3-methylbut-3-en-1-yl diphosphate → geranylgeranyl diphosphate + diphosphate in the cytosol. farnesyltranstransferase, encoded by SOIL9_RS32730.

ophiobolin F biosynthesis
- (2E,6E)-farnesyl diphosphate + 3-methylbut-3-en-1-yl diphosphate → geranylgeranyl diphosphate + diphosphate in the cytosol. farnesyltranstransferase, encoded by SOIL9_RS32730.

paspaline biosynthesis
- (2E,6E)-farnesyl diphosphate + 3-methylbut-3-en-1-yl diphosphate → geranylgeranyl diphosphate + diphosphate in the cytosol. farnesyltranstransferase, encoded by SOIL9_RS32730.

brassicicene C biosynthesis
- (2E,6E)-farnesyl diphosphate + 3-methylbut-3-en-1-yl diphosphate → geranylgeranyl diphosphate + diphosphate in the cytosol. farnesyltranstransferase, encoded by SOIL9_RS32730.

geranylgeranyl diphosphate biosynthesis
- (2E,6E)-farnesyl diphosphate + 3-methylbut-3-en-1-yl diphosphate → geranylgeranyl diphosphate + diphosphate in the cytosol. farnesyltranstransferase, encoded by SOIL9_RS32730.

fusicoccin A biosynthesis
- (2E,6E)-farnesyl diphosphate + 3-methylbut-3-en-1-yl diphosphate → geranylgeranyl diphosphate + diphosphate in the cytosol. farnesyltranstransferase, encoded by SOIL9_RS32730.

plaunotol biosynthesis
- (2E,6E)-farnesyl diphosphate + 3-methylbut-3-en-1-yl diphosphate → geranylgeranyl diphosphate + diphosphate in the cytosol. farnesyltranstransferase, encoded by SOIL9_RS32730.

methyl phomopsenoate biosynthesis
- (2E,6E)-farnesyl diphosphate + 3-methylbut-3-en-1-yl diphosphate → geranylgeranyl diphosphate + diphosphate in the cytosol. farnesyltranstransferase, encoded by SOIL9_RS32730.

superpathway of glyoxylate cycle and fatty acid degradation
- (S)-malate ⇌ fumarate + H2O in the cytosol. class II fumarate hydratase, encoded by SOIL9_RS32585.
- (S)-malate + NAD+ ⇌ oxaloacetate + NADH + H+ in the cytosol. malate dehydrogenase, encoded by SOIL9_RS28820.

D-galactose detoxification
- α-D-galactopyranose + ATP ⇌ H+ + α-D-galactose 1-phosphate + ADP in the cytosol. galactokinase, encoded by SOIL9_RS10040.
- UDP-α-D-glucose ⇌ UDP-α-D-galactose in the cytosol. UDP-glucose 4-epimerase GalE, encoded by SOIL9_RS35405.

D-galactonate degradation
- D-galactonate → H2O + 2-dehydro-3-deoxy-D-galactonate in the cytosol. D-galactonate dehydratase, encoded by SOIL9_RS29275.

D-galacturonate degradation I
- aldehydo-D-galacturonate ⇌ D-tagaturonate in the cytosol. glucuronate isomerase, encoded by SOIL9_RS17405.
- 2-dehydro-3-deoxy-D-gluconate 6-phosphate → D-glyceraldehyde 3-phosphate + pyruvate in the cytosol. bifunctional 4-hydroxy-2-oxoglutarate aldolase/2-dehydro-3-deoxy-phosphogluconate aldolase, encoded by SOIL9_RS29590.

pectin degradation II
- aldehydo-D-galacturonate ⇌ D-tagaturonate in the cytosol. glucuronate isomerase, encoded by SOIL9_RS17405.

tetrahydrofolate salvage from 5,10-methenyltetrahydrofolate
- a 5,10-methenyltetrahydrofolate + H2O ⇌ an N10-formyltetrahydrofolate + H+ in the cytosol. bifunctional 5,10-methylenetetrahydrofolate dehydrogenase/5,10-methenyltetrahydrofolate cyclohydrolase, encoded by SOIL9_RS26590.
- an N10-formyltetrahydrofolate + N1-(5-phospho-β-D-ribosyl)glycinamide ⇌ a tetrahydrofolate + N2-formyl-N1-(5-phospho-β-D-ribosyl)glycinamide + H+ in the cytosol. phosphoribosylglycinamide formyltransferase, encoded by SOIL9_RS41565.

ppGpp biosynthesis
- ATP + GDP → ADP + GTP in the cytosol. nucleoside-diphosphate kinase, encoded by SOIL9_RS41260.

GDP-6-deoxy-D-talose biosynthesis
- GDP-α-D-mannose → GDP-4-dehydro-α-D-rhamnose + H2O in the cytosol. GDP-mannose 4,6-dehydratase, encoded by (SOIL9_RS04170) or (SOIL9_RS15080) or (SOIL9_RS04175) or (SOIL9_RS09985) or (SOIL9_RS15755).

GDP-D-perosamine biosynthesis
- GDP-α-D-mannose → GDP-4-dehydro-α-D-rhamnose + H2O in the cytosol. GDP-mannose 4,6-dehydratase, encoded by (SOIL9_RS04170) or (SOIL9_RS15080) or (SOIL9_RS04175) or (SOIL9_RS09985) or (SOIL9_RS15755).

GDP-L-fucose biosynthesis I (from GDP-D-mannose)
- GDP-α-D-mannose → GDP-4-dehydro-α-D-rhamnose + H2O in the cytosol. GDP-mannose 4,6-dehydratase, encoded by (SOIL9_RS04170) or (SOIL9_RS15080) or (SOIL9_RS04175) or (SOIL9_RS09985) or (SOIL9_RS15755).

GDP-L-colitose biosynthesis
- GDP-α-D-mannose → GDP-4-dehydro-α-D-rhamnose + H2O in the cytosol. GDP-mannose 4,6-dehydratase, encoded by (SOIL9_RS04170) or (SOIL9_RS15080) or (SOIL9_RS04175) or (SOIL9_RS09985) or (SOIL9_RS15755).

GDP-mycosamine biosynthesis
- GDP-α-D-mannose → GDP-4-dehydro-α-D-rhamnose + H2O in the cytosol. GDP-mannose 4,6-dehydratase, encoded by (SOIL9_RS04170) or (SOIL9_RS15080) or (SOIL9_RS04175) or (SOIL9_RS09985) or (SOIL9_RS15755).

GDP-N-formyl-alpha-D-perosamine biosynthesis
- GDP-α-D-mannose → GDP-4-dehydro-α-D-rhamnose + H2O in the cytosol. GDP-mannose 4,6-dehydratase, encoded by (SOIL9_RS04170) or (SOIL9_RS15080) or (SOIL9_RS04175) or (SOIL9_RS09985) or (SOIL9_RS15755).

PWY-8225
- GDP-α-D-mannose → GDP-4-dehydro-α-D-rhamnose + H2O in the cytosol. GDP-mannose 4,6-dehydratase, encoded by (SOIL9_RS04170) or (SOIL9_RS15080) or (SOIL9_RS04175) or (SOIL9_RS09985) or (SOIL9_RS15755).

GDP-D-rhamnose biosynthesis
- GDP-α-D-mannose → GDP-4-dehydro-α-D-rhamnose + H2O in the cytosol. GDP-mannose 4,6-dehydratase, encoded by (SOIL9_RS04170) or (SOIL9_RS15080) or (SOIL9_RS04175) or (SOIL9_RS09985) or (SOIL9_RS15755).

superpathway of glycolysis and the Entner-Doudoroff pathway
- D-glucopyranose 6-phosphate + NADP+ → 6-phospho D-glucono-1,5-lactone + NADPH + H+ in the cytosol. glucose-6-phosphate dehydrogenase, encoded by (SOIL9_RS30190) or (SOIL9_RS22870).

formaldehyde oxidation I
- D-glucopyranose 6-phosphate + NADP+ → 6-phospho D-glucono-1,5-lactone + NADPH + H+ in the cytosol. glucose-6-phosphate dehydrogenase, encoded by (SOIL9_RS30190) or (SOIL9_RS22870).
- α-D-glucose 6-phosphate ⇌ β-D-fructofuranose 6-phosphate in the cytosol. glucose-6-phosphate isomerase, encoded by (SOIL9_RS03335) or (SOIL9_RS07560).

pentose phosphate pathway (oxidative branch) I
- D-glucopyranose 6-phosphate + NADP+ → 6-phospho D-glucono-1,5-lactone + NADPH + H+ in the cytosol. glucose-6-phosphate dehydrogenase, encoded by (SOIL9_RS30190) or (SOIL9_RS22870).
- D-gluconate 6-phosphate + NADP+ → D-ribulose 5-phosphate + CO2 + NADPH in the cytosol. phosphogluconate dehydrogenase (decarboxylating), encoded by (SOIL9_RS22865) or (SOIL9_RS40575).

glucosylglycerol biosynthesis
- H+ + α-D-glucopyranose 1-phosphate + ATP → ADP-α-D-glucose + diphosphate in the cytosol. glucose-1-phosphate adenylyltransferase, encoded by (SOIL9_RS37495) or (SOIL9_RS07645).
- α-D-glucopyranose 1-phosphate ⇌ D-glucopyranose 6-phosphate in the cytosol. phospho-sugar mutase, encoded by (SOIL9_RS20785) or (SOIL9_RS22880) or (SOIL9_RS30250).

UDP-alpha-D-glucose biosynthesis I
- UTP + α-D-glucopyranose 1-phosphate + H+ ⇌ UDP-α-D-glucose + diphosphate in the cytosol. UTP--glucose-1-phosphate uridylyltransferase, encoded by SOIL9_RS22755.
- α-D-glucopyranose 1-phosphate ⇌ D-glucopyranose 6-phosphate in the cytosol. phospho-sugar mutase, encoded by (SOIL9_RS20785) or (SOIL9_RS22880) or (SOIL9_RS30250).

L-idonate degradation
- ATP + D-gluconate → H+ + D-gluconate 6-phosphate + ADP in the cytosol. gluconokinase, encoded by SOIL9_RS42120.

D-gluconate degradation
- ATP + D-gluconate → H+ + D-gluconate 6-phosphate + ADP in the cytosol. gluconokinase, encoded by SOIL9_RS42120.

sorbitol biosynthesis II
- D-glucono-1,5-lactone + H2O → H+ + D-gluconate in the cytosol. gluconolaconase, encoded by SOIL9_RS04565.
- ATP + D-gluconate → H+ + D-gluconate 6-phosphate + ADP in the cytosol. gluconokinase, encoded by SOIL9_RS42120.

glucose and glucose-1-phosphate degradation
- D-glucono-1,5-lactone + H2O → H+ + D-gluconate in the cytosol. gluconolaconase, encoded by SOIL9_RS04565.
- α-D-glucopyranose 1-phosphate ⇌ D-glucopyranose 6-phosphate in the cytosol. phospho-sugar mutase, encoded by (SOIL9_RS20785) or (SOIL9_RS22880) or (SOIL9_RS30250).

glucose degradation (oxidative)
- D-glucono-1,5-lactone + H2O → H+ + D-gluconate in the cytosol. gluconolaconase, encoded by SOIL9_RS04565.

L-ascorbate biosynthesis VI (engineered pathway)
- D-glucono-1,5-lactone + H2O → H+ + D-gluconate in the cytosol. gluconolaconase, encoded by SOIL9_RS04565.

N-acetylglucosamine degradation I
- α-D-glucosamine 6-phosphate + H2O ⇌ β-D-fructofuranose 6-phosphate + ammonium in the cytosol. glucosamine-6-phosphate deaminase, encoded by SOIL9_RS00720.
- H2O + N-acetyl-D-glucosamine 6-phosphate → D-glucosamine 6-phosphate + acetate in the cytosol. N-acetylglucosamine-6-phosphate deacetylase, encoded by SOIL9_RS32695.

chitin degradation I (archaea)
- α-D-glucosamine 6-phosphate + H2O ⇌ β-D-fructofuranose 6-phosphate + ammonium in the cytosol. glucosamine-6-phosphate deaminase, encoded by SOIL9_RS00720.

UDP-N-acetyl-D-galactosamine biosynthesis II
- α-D-glucosamine 6-phosphate + H2O ⇌ β-D-fructofuranose 6-phosphate + ammonium in the cytosol. glucosamine-6-phosphate deaminase, encoded by SOIL9_RS00720.
- α-D-glucose 6-phosphate ⇌ β-D-fructofuranose 6-phosphate in the cytosol. glucose-6-phosphate isomerase, encoded by (SOIL9_RS03335) or (SOIL9_RS07560).

chitin derivatives degradation
- α-D-glucosamine 6-phosphate + H2O ⇌ β-D-fructofuranose 6-phosphate + ammonium in the cytosol. glucosamine-6-phosphate deaminase, encoded by SOIL9_RS00720.
- H2O + N-acetyl-D-glucosamine 6-phosphate → D-glucosamine 6-phosphate + acetate in the cytosol. N-acetylglucosamine-6-phosphate deacetylase, encoded by SOIL9_RS32695.

beta-D-glucuronide and D-glucuronate degradation
- D-glucopyranuronate ⇌ aldehydo-D-glucuronate in the cytosol. RXN-14693, no gene assigned.
- aldehydo-D-glucuronate ⇌ D-fructuronate in the cytosol. glucuronate isomerase, encoded by SOIL9_RS17405.

L-glutamine degradation II
- L-glutamine + 2-oxoglutarate + NADPH + H+ → 2 L-glutamate + NADP+ in the cytosol. glutamate synthase large subunit, encoded by SOIL9_RS20215.

glutaminyl-tRNAgln biosynthesis via transamidation
- L-glutamine + H2O → L-glutamate + ammonia + H+ in the cytosol. glutaminase, encoded by SOIL9_RS35465.

L-glutamate biosynthesis I
- L-glutamine + H2O → L-glutamate + ammonia + H+ in the cytosol. glutaminase, encoded by SOIL9_RS35465.

L-asparagine biosynthesis III (tRNA-dependent)
- L-glutamine + H2O → L-glutamate + ammonia + H+ in the cytosol. glutaminase, encoded by SOIL9_RS35465.

ammonia assimilation cycle III
- L-glutamine + H2O → L-glutamate + ammonia + H+ in the cytosol. glutaminase, encoded by SOIL9_RS35465.
- ammonium + L-glutamate + ATP → H+ + L-glutamine + ADP + phosphate in the cytosol. glutamate-ammonia ligase, encoded by (SOIL9_RS03265) or (SOIL9_RS39995).

L-glutamine degradation I
- L-glutamine + H2O → L-glutamate + ammonia + H+ in the cytosol. glutaminase, encoded by SOIL9_RS35465.

L-aspartate degradation III (anaerobic)
- ammonium + L-glutamate + ATP → H+ + L-glutamine + ADP + phosphate in the cytosol. glutamate-ammonia ligase, encoded by (SOIL9_RS03265) or (SOIL9_RS39995).

L-glutamine biosynthesis I
- ammonium + L-glutamate + ATP → H+ + L-glutamine + ADP + phosphate in the cytosol. glutamate-ammonia ligase, encoded by (SOIL9_RS03265) or (SOIL9_RS39995).

L-aspartate degradation II (aerobic)
- ammonium + L-glutamate + ATP → H+ + L-glutamine + ADP + phosphate in the cytosol. glutamate-ammonia ligase, encoded by (SOIL9_RS03265) or (SOIL9_RS39995).

ammonia assimilation cycle II
- ammonium + L-glutamate + ATP → H+ + L-glutamine + ADP + phosphate in the cytosol. glutamate-ammonia ligase, encoded by (SOIL9_RS03265) or (SOIL9_RS39995).

ammonia assimilation cycle I
- ammonium + L-glutamate + ATP → H+ + L-glutamine + ADP + phosphate in the cytosol. glutamate-ammonia ligase, encoded by (SOIL9_RS03265) or (SOIL9_RS39995).

glutathione biosynthesis
- L-glutamate + L-cysteine + ATP → γ-L-glutamyl-L-cysteine + ADP + phosphate + H+ in the cytosol. glutamate-cysteine ligase, encoded by (SOIL9_RS35495) or (SOIL9_RS28970).

homoglutathione biosynthesis
- L-glutamate + L-cysteine + ATP → γ-L-glutamyl-L-cysteine + ADP + phosphate + H+ in the cytosol. glutamate-cysteine ligase, encoded by (SOIL9_RS35495) or (SOIL9_RS28970).

ergothioneine biosynthesis I (bacteria)
- L-glutamate + L-cysteine + ATP → γ-L-glutamyl-L-cysteine + ADP + phosphate + H+ in the cytosol. glutamate-cysteine ligase, encoded by (SOIL9_RS35495) or (SOIL9_RS28970).
- 3 S-adenosyl-L-methionine + L-histidine → hercynine + 3 S-adenosyl-L-homocysteine + 3 H+ in the cytosol. L-histidine N(alpha)-methyltransferase, encoded by SOIL9_RS24385.

L-ornithine biosynthesis II
- L-glutamate + ATP → γ-L-glutamyl 5-phosphate + ADP in the cytosol. glutamate 5-kinase, encoded by SOIL9_RS17615.
- γ-L-glutamyl 5-phosphate + NADPH + H+ → L-glutamate-5-semialdehyde + phosphate + NADP+ in the cytosol. glutamate-5-semialdehyde dehydrogenase, encoded by SOIL9_RS17560.

glycerol degradation I
- glycerol + ATP ⇌ H+ + sn-glycerol 3-phosphate + ADP in the cytosol. glycerol kinase GlpK, encoded by SOIL9_RS36330.

glycerophosphodiester degradation
- a glycerophosphodiester + H2O → an alcohol + sn-glycerol 3-phosphate + H+ in the cytosol. glycerophosphodiester phosphodiesterase, encoded by SOIL9_RS30940.

glycine betaine degradation III
- L-serine + a tetrahydrofolate ⇌ glycine + a 5,10-methylenetetrahydrofolate + H2O in the cytosol. serine hydroxymethyltransferase, encoded by SOIL9_RS29505.

glycine betaine degradation II (mammalian)
- L-serine + a tetrahydrofolate ⇌ glycine + a 5,10-methylenetetrahydrofolate + H2O in the cytosol. serine hydroxymethyltransferase, encoded by SOIL9_RS29505.

glycine biosynthesis I
- L-serine + a tetrahydrofolate ⇌ glycine + a 5,10-methylenetetrahydrofolate + H2O in the cytosol. serine hydroxymethyltransferase, encoded by SOIL9_RS29505.

dTMP de novo biosynthesis (mitochondrial)
- L-serine + a tetrahydrofolate ⇌ glycine + a 5,10-methylenetetrahydrofolate + H2O in the cytosol. serine hydroxymethyltransferase, encoded by SOIL9_RS29505.

glycine betaine degradation I
- L-serine + a tetrahydrofolate ⇌ glycine + a 5,10-methylenetetrahydrofolate + H2O in the cytosol. serine hydroxymethyltransferase, encoded by SOIL9_RS29505.

erythro-tetrahydrobiopterin biosynthesis I
- GTP + H2O → H+ + formate + 7,8-dihydroneopterin 3'-triphosphate in the cytosol. GTP cyclohydrolase I FolE, encoded by SOIL9_RS00180.

drosopterin and aurodrosopterin biosynthesis
- GTP + H2O → H+ + formate + 7,8-dihydroneopterin 3'-triphosphate in the cytosol. GTP cyclohydrolase I FolE, encoded by SOIL9_RS00180.

6-hydroxymethyl-dihydropterin diphosphate biosynthesis I
- GTP + H2O → H+ + formate + 7,8-dihydroneopterin 3'-triphosphate in the cytosol. GTP cyclohydrolase I FolE, encoded by SOIL9_RS00180.
- 6-(hydroxymethyl)-7,8-dihydropterin + ATP → H+ + (7,8-dihydropterin-6-yl)methyl diphosphate + AMP in the cytosol. 2-amino-4-hydroxy-6- hydroxymethyldihydropteridine diphosphokinase, encoded by SOIL9_RS39805.

threo-tetrahydrobiopterin biosynthesis
- GTP + H2O → H+ + formate + 7,8-dihydroneopterin 3'-triphosphate in the cytosol. GTP cyclohydrolase I FolE, encoded by SOIL9_RS00180.

6-hydroxymethyl-dihydropterin diphosphate biosynthesis IV (Plasmodium)
- GTP + H2O → H+ + formate + 7,8-dihydroneopterin 3'-triphosphate in the cytosol. GTP cyclohydrolase I FolE, encoded by SOIL9_RS00180.
- 6-(hydroxymethyl)-7,8-dihydropterin + ATP → H+ + (7,8-dihydropterin-6-yl)methyl diphosphate + AMP in the cytosol. 2-amino-4-hydroxy-6- hydroxymethyldihydropteridine diphosphokinase, encoded by SOIL9_RS39805.

tetrahydromonapterin biosynthesis
- GTP + H2O → H+ + formate + 7,8-dihydroneopterin 3'-triphosphate in the cytosol. GTP cyclohydrolase I FolE, encoded by SOIL9_RS00180.

6-hydroxymethyl-dihydropterin diphosphate biosynthesis III (Chlamydia)
- 4 H2O + GTP → 3 H+ + 2 phosphate + 2,5-diamino-6-(5-phospho-D-ribosylamino)pyrimidin-4(3H)-one + formate in the cytosol. GTP cyclohydrolase II, encoded by SOIL9_RS07960.
- 6-(hydroxymethyl)-7,8-dihydropterin + ATP → H+ + (7,8-dihydropterin-6-yl)methyl diphosphate + AMP in the cytosol. 2-amino-4-hydroxy-6- hydroxymethyldihydropteridine diphosphokinase, encoded by SOIL9_RS39805.

L-arginine degradation X (arginine monooxygenase pathway)
- 4-guanidinobutyramide + H2O → ammonium + 4-guanidinobutanoate in the cytosol. amidase, encoded by (SOIL9_RS30415) or (SOIL9_RS39425).

guanine and guanosine salvage II
- guanine + 5-phospho-α-D-ribose 1-diphosphate → GMP + diphosphate in the cytosol. hypoxanthine phosphoribosyltransferase, encoded by SOIL9_RS41175.

guanine and guanosine salvage
- guanosine + phosphate ⇌ guanine + α-D-ribose-1-phosphate in the cytosol. purine-nucleoside phosphorylase, encoded by (SOIL9_RS15900) or (SOIL9_RS13965).
- guanine + 5-phospho-α-D-ribose 1-diphosphate → GMP + diphosphate in the cytosol. hypoxanthine phosphoribosyltransferase, encoded by SOIL9_RS41175.

6-hydroxymethyl-dihydropterin diphosphate biosynthesis V (Pyrococcus)
- 6-(hydroxymethyl)-7,8-dihydropterin + ATP → H+ + (7,8-dihydropterin-6-yl)methyl diphosphate + AMP in the cytosol. 2-amino-4-hydroxy-6- hydroxymethyldihydropteridine diphosphokinase, encoded by SOIL9_RS39805.

6-hydroxymethyl-dihydropterin diphosphate biosynthesis II (Methanocaldococcus)
- 6-(hydroxymethyl)-7,8-dihydropterin + ATP → H+ + (7,8-dihydropterin-6-yl)methyl diphosphate + AMP in the cytosol. 2-amino-4-hydroxy-6- hydroxymethyldihydropteridine diphosphokinase, encoded by SOIL9_RS39805.

tetrahydrofolate biosynthesis II
- (7,8-dihydropterin-6-yl)methyl diphosphate + 4-aminobenzoate → 7,8-dihydropteroate + diphosphate in the cytosol. dihydropteroate synthase, encoded by SOIL9_RS17565.
- L-glutamate + tetrahydropteroate + ATP → 5,6,7,8-tetrahydrofolate + phosphate + ADP + H+ in the cytosol. bifunctional folylpolyglutamate synthase/dihydrofolate synthase, encoded by SOIL9_RS04060.

heme a biosynthesis
- protoheme + (2E,6E)-farnesyl diphosphate + H2O → ferroheme o + diphosphate in the cytosol. heme o biosynthesis, encoded by SOIL9_RS08170.

3,8-divinyl-chlorophyllide a biosynthesis II (anaerobic)
- 2 S-adenosyl-L-methionine + coproporphyrinogen III → protoporphyrinogen IX + 2 CO2 + 2 L-methionine + 2 5'-deoxyadenosine in the cytosol. coproporphyrinogen dehydrogenase, encoded by SOIL9_RS05940.
- ATP + protoporphyrin IX + Mg2+ + H2O → 3 H+ + Mg-protoporphyrin + phosphate + ADP in the cytosol. magnesium chelatase, encoded by SOIL9_RS19115.

heme b biosynthesis II (oxygen-independent)
- 2 S-adenosyl-L-methionine + coproporphyrinogen III → protoporphyrinogen IX + 2 CO2 + 2 L-methionine + 2 5'-deoxyadenosine in the cytosol. coproporphyrinogen dehydrogenase, encoded by SOIL9_RS05940.
- protoheme + 2 H+ ⇌ protoporphyrin IX + Fe2+ in the cytosol. ferrochelatase, encoded by SOIL9_RS09650.

acyl carrier protein activation
- all apo-acyl carrier proteins + CoA → adenosine 3',5'-bisphosphate + all holo-acyl carrier proteins + H+ in the cytosol. holo-ACP synthase, encoded by (SOIL9_RS30795) or (SOIL9_RS23980).

L-methionine biosynthesis III
- 5-methyltetrahydropteroyl tri-L-glutamate + L-homocysteine → tetrahydropteroyl tri-L-glutamate + L-methionine in the cytosol. methionine synthase, encoded by SOIL9_RS40015.
- a 5-methyltetrahydrofolate + L-homocysteine → L-methionine + a tetrahydrofolate in the cytosol. methionine synthase, encoded by SOIL9_RS40015.

S-adenosyl-L-methionine salvage I
- 5-methyltetrahydropteroyl tri-L-glutamate + L-homocysteine → tetrahydropteroyl tri-L-glutamate + L-methionine in the cytosol. methionine synthase, encoded by SOIL9_RS40015.
- ATP + L-methionine + H2O → S-adenosyl-L-methionine + phosphate + diphosphate in the cytosol. methionine adenosyltransferase, encoded by SOIL9_RS22670.

L-methionine salvage from L-homocysteine
- a 5-methyltetrahydrofolate + L-homocysteine → L-methionine + a tetrahydrofolate in the cytosol. methionine synthase, encoded by SOIL9_RS40015.

4-hydroxymandelate degradation
- (R)-4-hydroxymandelate → (S)-4-hydroxymandelate in the cytosol. hydroxymandelate racemase, encoded by SOIL9_RS15510.

L-serine biosynthesis II
- D-glycerate + NAD(P)+ ⇌ hydroxypyruvate + NAD(P)H + H+ in the cytosol. D-glycerate dehydrogenase, encoded by (SOIL9_RS35900) or (SOIL9_RS41140).

inosine 5'-phosphate degradation
- IMP + H2O + NAD+ ⇌ XMP + NADH + H+ in the cytosol. IMP dehydrogenase, encoded by SOIL9_RS05930.
- xanthosine + phosphate ⇌ xanthine + α-D-ribose-1-phosphate in the cytosol. purine-nucleoside phosphorylase, encoded by (SOIL9_RS15900) or (SOIL9_RS13965).

adenosine nucleotides degradation I
- IMP + H2O + NAD+ ⇌ XMP + NADH + H+ in the cytosol. IMP dehydrogenase, encoded by SOIL9_RS05930.

adenosine nucleotides degradation II
- inosine + phosphate ⇌ hypoxanthine + α-D-ribose-1-phosphate in the cytosol. purine-nucleoside phosphorylase, encoded by (SOIL9_RS15900) or (SOIL9_RS13965).

CMP-8-amino-3,8-dideoxy-D-manno-octulosonate biosynthesis
- aldehydo-D-arabinose 5-phosphate ⇌ D-arabinofuranose 5-phosphate in the cytosol. RXN-16804, no gene assigned.
- D-arabinofuranose 5-phosphate + H2O + phosphoenolpyruvate → 3-deoxy-D-manno-octulosonate 8-phosphate + phosphate in the cytosol. 3-deoxy-8-phosphooctulonate synthase, encoded by SOIL9_RS15425.

Kdo transfer to lipid IVA II
- CMP-3-deoxy-β-D-manno-octulosonate + lipid IVA (E. coli) → α-Kdo-(2→6)-lipid IVA (E. coli) + CMP + H+ in the cytosol. 3-deoxy-D-manno-octulosonic acid transferase, encoded by SOIL9_RS44535.

Kdo transfer to lipid IVA I
- CMP-3-deoxy-β-D-manno-octulosonate + lipid IVA (E. coli) → α-Kdo-(2→6)-lipid IVA (E. coli) + CMP + H+ in the cytosol. 3-deoxy-D-manno-octulosonic acid transferase, encoded by SOIL9_RS44535.

D-fructuronate degradation
- 2-dehydro-3-deoxy-D-gluconate 6-phosphate → D-glyceraldehyde 3-phosphate + pyruvate in the cytosol. bifunctional 4-hydroxy-2-oxoglutarate aldolase/2-dehydro-3-deoxy-phosphogluconate aldolase, encoded by SOIL9_RS29590.

3,6-anhydro-alpha-L-galactopyranose degradation
- 2-dehydro-3-deoxy-D-gluconate 6-phosphate → D-glyceraldehyde 3-phosphate + pyruvate in the cytosol. bifunctional 4-hydroxy-2-oxoglutarate aldolase/2-dehydro-3-deoxy-phosphogluconate aldolase, encoded by SOIL9_RS29590.

Entner-Doudoroff shunt
- 2-dehydro-3-deoxy-D-gluconate 6-phosphate → D-glyceraldehyde 3-phosphate + pyruvate in the cytosol. bifunctional 4-hydroxy-2-oxoglutarate aldolase/2-dehydro-3-deoxy-phosphogluconate aldolase, encoded by SOIL9_RS29590.

4-deoxy-L-threo-hex-4-enopyranuronate degradation
- 2-dehydro-3-deoxy-D-gluconate 6-phosphate → D-glyceraldehyde 3-phosphate + pyruvate in the cytosol. bifunctional 4-hydroxy-2-oxoglutarate aldolase/2-dehydro-3-deoxy-phosphogluconate aldolase, encoded by SOIL9_RS29590.

D-glucosaminate degradation
- 2-dehydro-3-deoxy-D-gluconate 6-phosphate → D-glyceraldehyde 3-phosphate + pyruvate in the cytosol. bifunctional 4-hydroxy-2-oxoglutarate aldolase/2-dehydro-3-deoxy-phosphogluconate aldolase, encoded by SOIL9_RS29590.